Glycerophospholipid metabolism in an organism or community that the file does not name
Subsystem of bin_5_unicycler (gzampieri/coco_paper), a genome-scale metabolic model of an organism or community that the file does not name. It holds 114 reactions and 15 genes.
The model file names no subsystems; reactions are grouped by the subsystem or pathway that their identifiers have in BiGG, VMH, KEGG or MetaCyc, so a group may be only a fragment of its pathway.

- Dodecanoyl-ACP (n-C12:0ACP) + H+ + Phosphate => Acyl carrier protein + Dodecanoly-phosphate (n-C12:0) in the cytosol. Acyl-(acyl carrier protein):phosphate acyltransferase (C12:0), encoded by bin_5_unicycler__1_1697 or bin_5_unicycler__1_958.
- Dodecanoly-phosphate (n-C12:0) + H2O => Dodecanoate (n-C12:0) + 2 H+ + Phosphate in the cytosol. Acylphosphatase (C12:0), encoded by bin_5_unicycler__1_309.
- H+ + Myristoyl-ACP (n-C14:0ACP) + Phosphate => Acyl carrier protein + Tetradecanoyl-phosphate (n-C14:0) in the cytosol. Acyl-(acyl carrier protein):phosphate acyltransferase (C14:0), encoded by bin_5_unicycler__1_1697 or bin_5_unicycler__1_958.
- H2O + Tetradecanoyl-phosphate (n-C14:0) => 2 H+ + Phosphate + Tetradecanoate (n-C14:0) in the cytosol. Acylphosphatase (C14:0), encoded by bin_5_unicycler__1_309.
- H+ + Phosphate + Cis-tetradec-7-enoyl-[acyl-carrier protein] (n-C14:1) => Acyl carrier protein + Tetradecanoyl-phosphate (n-C14:1) in the cytosol. Acyl-(acyl carrier protein):phosphate acyltransferase (C14:1), encoded by bin_5_unicycler__1_1697 or bin_5_unicycler__1_958.
- H2O + Tetradecanoyl-phosphate (n-C14:1) => 2 H+ + Phosphate + Tetradecenoate (n-C14:1) in the cytosol. Acylphosphatase (C14:1), encoded by bin_5_unicycler__1_309.
- H+ + Palmitoyl-ACP (n-C16:0ACP) + Phosphate => Acyl carrier protein + Hexadecanoyl-phosphate (n-C16:0) in the cytosol. Acyl-(acyl carrier protein):phosphate acyltransferase (C16:0), encoded by bin_5_unicycler__1_1697 or bin_5_unicycler__1_958.
- H2O + Hexadecanoyl-phosphate (n-C16:0) => 2 H+ + Hexadecanoate (n-C16:0) + Phosphate in the cytosol. Acylphosphatase (C16:0), encoded by bin_5_unicycler__1_309.
- H+ + Cis-hexadec-9-enoyl-[acyl-carrier protein] (n-C16:1) + Phosphate => Acyl carrier protein + Hexadecanoyl-phosphate (n-C16:1) in the cytosol. Acyl-(acyl carrier protein):phosphate acyltransferase (C16:1), encoded by bin_5_unicycler__1_1697 or bin_5_unicycler__1_958.
- H2O + Hexadecanoyl-phosphate (n-C16:1) => 2 H+ + Hexadecenoate (n-C16:1) + Phosphate in the cytosol. Acylphosphatase (C16:1), encoded by bin_5_unicycler__1_309.
- H+ + Octadecanoyl-ACP (n-C18:0ACP) + Phosphate => Acyl carrier protein + Octadecanoyl-phosphate (n-C18:0) in the cytosol. Acyl-(acyl carrier protein):phosphate acyltransferase (C18:0), encoded by bin_5_unicycler__1_1697 or bin_5_unicycler__1_958.
- H2O + Octadecanoyl-phosphate (n-C18:0) => 2 H+ + Octadecanoate (n-C18:0) + Phosphate in the cytosol. Acylphosphatase (C18:0), encoded by bin_5_unicycler__1_309.
- H+ + Cis-octadec-11-enoyl-[acyl-carrier protein] (n-C18:1) + Phosphate => Acyl carrier protein + Octadecanoyl-phosphate (n-C18:1) in the cytosol. Acyl-(acyl carrier protein):phosphate acyltransferase (C18:1), encoded by bin_5_unicycler__1_1697 or bin_5_unicycler__1_958.
- H2O + Octadecanoyl-phosphate (n-C18:1) => 2 H+ + Octadecenoate (n-C18:1) + Phosphate in the cytosol. Acylphosphatase (C18:1), encoded by bin_5_unicycler__1_309.
- 1,2-Diacyl-sn-glycerol (didodecanoyl, n-C12:0) + ATP => ADP + H+ + 1,2-didodecanoyl-sn-glycerol 3-phosphate in the cytosol. Diacylglycerol kinase (n-C12:0), encoded by bin_5_unicycler__1_330.
- CTP + H+ + 1,2-didodecanoyl-sn-glycerol 3-phosphate => CDP-1,2-didodecanoylglycerol + Diphosphate in the cytosol. CDP-diacylglycerol synthetase (n-C12:0) (EC 2.7.7.41), encoded by bin_5_unicycler__1_1313 or bin_5_unicycler__1_833.
- CDP-1,2-didodecanoylglycerol + Glycerol 3-phosphate => CMP + H+ + Phosphatidylglycerophosphate (didodecanoyl, n-C12:0) in the cytosol. Phosphatidylglycerol synthase (n-C12:0) (EC 2.7.8.5), encoded by bin_5_unicycler__1_772 or bin_5_unicycler__1_838.
- H2O + Phosphatidylglycerophosphate (didodecanoyl, n-C12:0) => Phosphatidylglycerol (didodecanoyl, n-C12:0) + Phosphate in the cytosol. Phosphatidylglycerol phosphate phosphatase (n-C14:0) (EC 3.1.3.27), encoded by bin_5_unicycler__1_584.
- CDP-1,2-didodecanoylglycerol + L-Serine => CMP + H+ + Phosphatidylserine (didodecanoyl, n-C12:0) in the cytosol. Phosphatidylserine syntase (n-C12:0) (EC 2.7.8.8), encoded by bin_5_unicycler__1_476.
- H+ + Phosphatidylserine (didodecanoyl, n-C12:0) => CO2 + Phosphatidylethanolamine (didodecanoyl, n-C12:0) in the cytosol. Phosphatidylserine decarboxylase (n-C12:0) (EC 4.1.1.65), encoded by bin_5_unicycler__1_475.
- 1,2-Diacyl-sn-glycerol (ditetradecanoyl, n-C14:0) + ATP => ADP + H+ + 1,2-ditetradecanoyl-sn-glycerol 3-phosphate in the cytosol. Diacylglycerol kinase (n-C14:0), encoded by bin_5_unicycler__1_330.
- CTP + H+ + 1,2-ditetradecanoyl-sn-glycerol 3-phosphate => CDP-1,2-ditetradecanoylglycerol + Diphosphate in the cytosol. CDP-diacylglycerol synthetase (n-C14:0) (EC 2.7.7.41), encoded by bin_5_unicycler__1_1313 or bin_5_unicycler__1_833.
- CDP-1,2-ditetradecanoylglycerol + Glycerol 3-phosphate => CMP + H+ + Phosphatidylglycerophosphate (ditetradecanoyl, n-C14:0) in the cytosol. Phosphatidylglycerol synthase (n-C14:0), encoded by bin_5_unicycler__1_772 or bin_5_unicycler__1_838.
- H2O + Phosphatidylglycerophosphate (ditetradecanoyl, n-C14:0) => Phosphatidylglycerol (ditetradecanoyl, n-C14:0) + Phosphate in the cytosol. Phosphatidylglycerol phosphate phosphatase (n-C14:0), encoded by bin_5_unicycler__1_584.
- CDP-1,2-ditetradecanoylglycerol + L-Serine => CMP + H+ + Phosphatidylserine (ditetradecanoyl, n-C14:0) in the cytosol. Phosphatidylserine syntase (n-C14:0), encoded by bin_5_unicycler__1_476.
- H+ + Phosphatidylserine (ditetradecanoyl, n-C14:0) => CO2 + Phosphatidylethanolamine (ditetradecanoyl, n-C14:0) in the cytosol. Phosphatidylserine decarboxylase (n-C14:0), encoded by bin_5_unicycler__1_475.
- 1,2-Diacyl-sn-glycerol (ditetradec-7-enoyl, n-C14:1) + ATP => ADP + H+ + 1,2-ditetradec-7-enoyl-sn-glycerol 3-phosphate in the cytosol. Diacylglycerol kinase (n-C14:1), encoded by bin_5_unicycler__1_330.
- CTP + H+ + 1,2-ditetradec-7-enoyl-sn-glycerol 3-phosphate => CDP-1,2-ditetradec-7-enoylglycerol + Diphosphate in the cytosol. CDP-diacylglycerol synthetase (n-C14:1) (EC 2.7.7.41), encoded by bin_5_unicycler__1_833.
- CDP-1,2-ditetradec-7-enoylglycerol + Glycerol 3-phosphate => CMP + H+ + Phosphatidylglycerophosphate (ditetradec-7-enoyl, n-C14:1) in the cytosol. Phosphatidylglycerol synthase (n-C14:1), encoded by bin_5_unicycler__1_772 or bin_5_unicycler__1_838.
- H2O + Phosphatidylglycerophosphate (ditetradec-7-enoyl, n-C14:1) => Phosphatidylglycerol (ditetradec-7-enoyl, n-C14:1) + Phosphate in the cytosol. Phosphatidylglycerol phosphate phosphatase (n-C14:1), encoded by bin_5_unicycler__1_584.
- CDP-1,2-ditetradec-7-enoylglycerol + L-Serine => CMP + H+ + Phosphatidylserine (ditetradec-7-enoyl, n-C14:1) in the cytosol. Phosphatidylserine syntase (n-C14:1), encoded by bin_5_unicycler__1_476.
- H+ + Phosphatidylserine (ditetradec-7-enoyl, n-C14:1) => CO2 + Phosphatidylethanolamine (ditetradec-7-enoyl, n-C14:1) in the cytosol. Phosphatidylserine decarboxylase (n-C14:1), encoded by bin_5_unicycler__1_475.
- 1,2-Diacyl-sn-glycerol (dihexadecanoyl, n-C16:0) + ATP => ADP + H+ + 1,2-dihexadecanoyl-sn-glycerol 3-phosphate in the cytosol. Diacylglycerol kinase (n-C16:0) (EC 2.7.1.107), encoded by bin_5_unicycler__1_330.
- CTP + H+ + 1,2-dihexadecanoyl-sn-glycerol 3-phosphate => CDP-1,2-dihexadecanoylglycerol + Diphosphate in the cytosol. CDP-diacylglycerol synthetase (n-C16:0) (EC 2.7.7.41), encoded by bin_5_unicycler__1_1313 or bin_5_unicycler__1_833.
- CDP-1,2-dihexadecanoylglycerol + Glycerol 3-phosphate => CMP + H+ + Phosphatidylglycerophosphate (dihexadecanoyl, n-C16:0) in the cytosol. Phosphatidylglycerol synthase (n-C16:0) (EC 2.7.8.5), encoded by bin_5_unicycler__1_772 or bin_5_unicycler__1_838.
- H2O + Phosphatidylglycerophosphate (dihexadecanoyl, n-C16:0) => Phosphatidylglycerol (dihexadecanoyl, n-C16:0) + Phosphate in the cytosol. Phosphatidylglycerol phosphate phosphatase (n-C16:0) (EC 3.1.3.27), encoded by bin_5_unicycler__1_584.
- CDP-1,2-dihexadecanoylglycerol + L-Serine => CMP + H+ + Phosphatidylserine (dihexadecanoyl, n-C16:0) in the cytosol. Phosphatidylserine syntase (n-C16:0) (EC 2.7.8.8), encoded by bin_5_unicycler__1_476.
- H+ + Phosphatidylserine (dihexadecanoyl, n-C16:0) => CO2 + Phosphatidylethanolamine (dihexadecanoyl, n-C16:0) in the cytosol. Phosphatidylserine decarboxylase (n-C16:0) (EC 4.1.1.65), encoded by bin_5_unicycler__1_475.
- 1,2-Diacyl-sn-glycerol (dihexadec-9-enoyl, n-C16:1) + ATP => ADP + H+ + 1,2-dihexadec-9-enoyl-sn-glycerol 3-phosphate in the cytosol. Diacylglycerol kinase (n-C16:1), encoded by bin_5_unicycler__1_330.
- CTP + H+ + 1,2-dihexadec-9-enoyl-sn-glycerol 3-phosphate => CDP-1,2-dihexadec-9-enoylglycerol + Diphosphate in the cytosol. CDP-diacylglycerol synthetase (n-C16:1) (EC 2.7.7.41), encoded by bin_5_unicycler__1_1313 or bin_5_unicycler__1_833.
- CDP-1,2-dihexadec-9-enoylglycerol + Glycerol 3-phosphate => CMP + H+ + Phosphatidylglycerophosphate (dihexadec-9-enoyl, n-C16:1) in the cytosol. Phosphatidylglycerol synthase (n-C16:1) (EC 2.7.8.5), encoded by bin_5_unicycler__1_772 or bin_5_unicycler__1_838.
- H2O + Phosphatidylglycerophosphate (dihexadec-9-enoyl, n-C16:1) => Phosphatidylglycerol (dihexadec-9-enoyl, n-C16:1) + Phosphate in the cytosol. Phosphatidylglycerol phosphate phosphatase (n-C16:1) (EC 3.1.3.27), encoded by bin_5_unicycler__1_584.
- CDP-1,2-dihexadec-9-enoylglycerol + L-Serine => CMP + H+ + Phosphatidylserine (dihexadec-9-enoyl, n-C16:1) in the cytosol. Phosphatidylserine syntase (n-C16:1) (EC 2.7.8.8), encoded by bin_5_unicycler__1_476.
- H+ + Phosphatidylserine (dihexadec-9-enoyl, n-C16:1) => CO2 + Phosphatidylethanolamine (dihexadec-9enoyl, n-C16:1) in the cytosol. Phosphatidylserine decarboxylase (n-C16:1) (EC 4.1.1.65), encoded by bin_5_unicycler__1_475.
- 1,2-Diacyl-sn-glycerol (dioctadecanoyl, n-C18:0) + ATP => ADP + H+ + 1,2-dioctadecanoyl-sn-glycerol 3-phosphate in the cytosol. Diacylglycerol kinase (n-C18:0), encoded by bin_5_unicycler__1_330.
- CTP + H+ + 1,2-dioctadecanoyl-sn-glycerol 3-phosphate => CDP-1,2-dioctadecanoylglycerol + Diphosphate in the cytosol. CDP-diacylglycerol synthetase (n-C18:0) (EC 2.7.7.41), encoded by bin_5_unicycler__1_1313 or bin_5_unicycler__1_833.
- CDP-1,2-dioctadecanoylglycerol + Glycerol 3-phosphate => CMP + H+ + Phosphatidylglycerophosphate (dioctadecanoyl, n-C18:0) in the cytosol. Phosphatidylglycerol synthase (n-C18:0) (EC 2.7.8.5), encoded by bin_5_unicycler__1_772 or bin_5_unicycler__1_838.
- H2O + Phosphatidylglycerophosphate (dioctadecanoyl, n-C18:0) => Phosphatidylglycerol (dioctadecanoyl, n-C18:0) + Phosphate in the cytosol. Phosphatidylglycerol phosphate phosphatase (n-C18:0) (EC 3.1.3.27), encoded by bin_5_unicycler__1_584.
- CDP-1,2-dioctadecanoylglycerol + L-Serine => CMP + H+ + Phosphatidylserine (dioctadecanoyl, n-C18:0) in the cytosol. Phosphatidylserine syntase (n-C18:0) (EC 2.7.8.8), encoded by bin_5_unicycler__1_476.
- H+ + Phosphatidylserine (dioctadecanoyl, n-C18:0) => CO2 + Phosphatidylethanolamine (dioctadecanoyl, n-C18:0) in the cytosol. Phosphatidylserine decarboxylase (n-C18:0) (EC 4.1.1.65), encoded by bin_5_unicycler__1_475.
- 1,2-Diacyl-sn-glycerol (dioctadec-11-enoyl, n-C18:1) + ATP => ADP + H+ + 1,2-dioctadec-11-enoyl-sn-glycerol 3-phosphate in the cytosol. Diacylglycerol kinase (n-C18:1), encoded by bin_5_unicycler__1_330.
- CTP + H+ + 1,2-dioctadec-11-enoyl-sn-glycerol 3-phosphate => CDP-1,2-dioctadec-11-enoylglycerol + Diphosphate in the cytosol. CDP-diacylglycerol synthetase (n-C18:1) (EC 2.7.7.41), encoded by bin_5_unicycler__1_1313 or bin_5_unicycler__1_833.
- CDP-1,2-dioctadec-11-enoylglycerol + Glycerol 3-phosphate => CMP + H+ + Phosphatidylglycerophosphate (dioctadec-11-enoyl, n-C18:1) in the cytosol. Phosphatidylglycerol synthase (n-C18:1) (EC 2.7.8.5), encoded by bin_5_unicycler__1_772 or bin_5_unicycler__1_838.
- H2O + Phosphatidylglycerophosphate (dioctadec-11-enoyl, n-C18:1) => Phosphatidylglycerol (dioctadec-11-enoyl, n-C18:1) + Phosphate in the cytosol. Phosphatidylglycerol phosphate phosphatase (n-C18:1) (EC 3.1.3.27), encoded by bin_5_unicycler__1_584.
- CDP-1,2-dioctadec-11-enoylglycerol + L-Serine => CMP + H+ + Phosphatidylserine (dioctadec-11-enoyl, n-C18:1) in the cytosol. Phosphatidylserine syntase (n-C18:1) (EC 2.7.8.8), encoded by bin_5_unicycler__1_476.
- H+ + Phosphatidylserine (dioctadec-11-enoyl, n-C18:1) => CO2 + Phosphatidylethanolamine (dioctadec-11-enoyl, n-C18:1) in the cytosol. Phosphatidylserine decarboxylase (n-C18:1) (EC 4.1.1.65), encoded by bin_5_unicycler__1_475.
- 2-hexadec-9-enoyl-sn-glycerol 3-phosphate + H2O => Glycerol 3-phosphate + 2 H+ + Hexadecenoate (n-C16:1) in the cytosol. Lysophospholipase L2 (2-acylglycerophosphotidate, n-C16:1), no gene assigned.
- Dodecanoyl-ACP (n-C12:0ACP) + Glycerol 3-phosphate => 1-dodecanoyl-sn-glycerol 3-phosphate + Acyl carrier protein in the cytosol. Glycerol-3-phosphate acyltransferase (C12:0) (EC 2.3.1.15), encoded by bin_5_unicycler__1_958.
- 1-dodecanoyl-sn-glycerol 3-phosphate + Dodecanoyl-ACP (n-C12:0ACP) => Acyl carrier protein + 1,2-didodecanoyl-sn-glycerol 3-phosphate in the cytosol. 1-tetradecanoyl-sn-glycerol 3-phosphate O-acyltransferase (n-C12:0) (EC 2.3.1.51), encoded by bin_5_unicycler__1_841.
- Glycerol 3-phosphate + Myristoyl-ACP (n-C14:0ACP) => 1-tetradecanoyl-sn-glycerol 3-phosphate + Acyl carrier protein in the cytosol. Glycerol-3-phosphate acyltransferase (C14:0) (EC 2.3.1.15), encoded by bin_5_unicycler__1_958.
- 1-tetradecanoyl-sn-glycerol 3-phosphate + Myristoyl-ACP (n-C14:0ACP) => Acyl carrier protein + 1,2-ditetradecanoyl-sn-glycerol 3-phosphate in the cytosol. 1-tetradecanoyl-sn-glycerol 3-phosphate O-acyltransferase (n-C14:0) (EC 2.3.1.51), encoded by bin_5_unicycler__1_841.
- Glycerol 3-phosphate + Cis-tetradec-7-enoyl-[acyl-carrier protein] (n-C14:1) => 1-tetradec-7-enoyl-sn-glycerol 3-phosphate + Acyl carrier protein in the cytosol. Glycerol-3-phosphate acyltransferase (C14:1) (EC 2.3.1.15), encoded by bin_5_unicycler__1_958.
- 1-tetradec-7-enoyl-sn-glycerol 3-phosphate + Cis-tetradec-7-enoyl-[acyl-carrier protein] (n-C14:1) => Acyl carrier protein + 1,2-ditetradec-7-enoyl-sn-glycerol 3-phosphate in the cytosol. 1-tetradec-7-enoyl-sn-glycerol 3-phosphate O-acyltransferase (n-C14:1) (EC 2.3.1.51), encoded by bin_5_unicycler__1_841.
- Glycerol 3-phosphate + Palmitoyl-ACP (n-C16:0ACP) => 1-hexadecanoyl-sn-glycerol 3-phosphate + Acyl carrier protein in the cytosol. Glycerol-3-phosphate acyltransferase (C16:0) (EC 2.3.1.15), encoded by bin_5_unicycler__1_839 or bin_5_unicycler__1_958.
- 1-hexadecanoyl-sn-glycerol 3-phosphate + Palmitoyl-ACP (n-C16:0ACP) => Acyl carrier protein + 1,2-dihexadecanoyl-sn-glycerol 3-phosphate in the cytosol. 1-hexadecanoyl-sn-glycerol 3-phosphate O-acyltransferase (n-C16:0) (EC 2.3.1.51), encoded by bin_5_unicycler__1_841.
- Glycerol 3-phosphate + Cis-hexadec-9-enoyl-[acyl-carrier protein] (n-C16:1) => 1-hexadec-9-enoyl-sn-glycerol 3-phosphate + Acyl carrier protein in the cytosol. Glycerol-3-phosphate acyltransferase (C16:1) (EC 2.3.1.15), encoded by bin_5_unicycler__1_839 or bin_5_unicycler__1_958.
- 1-hexadec-9-enoyl-sn-glycerol 3-phosphate + Cis-hexadec-9-enoyl-[acyl-carrier protein] (n-C16:1) => Acyl carrier protein + 1,2-dihexadec-9-enoyl-sn-glycerol 3-phosphate in the cytosol. 1-hexadec-7-enoyl-sn-glycerol 3-phosphate O-acyltransferase (n-C16:1) (EC 2.3.1.51), encoded by bin_5_unicycler__1_841.
- Glycerol 3-phosphate + Octadecanoyl-ACP (n-C18:0ACP) => 1-octadecanoyl-sn-glycerol 3-phosphate + Acyl carrier protein in the cytosol. Glycerol-3-phosphate acyltransferase (C18:0) (EC 2.3.1.15), encoded by bin_5_unicycler__1_839 or bin_5_unicycler__1_958.
- 1-octadecanoyl-sn-glycerol 3-phosphate + Octadecanoyl-ACP (n-C18:0ACP) => Acyl carrier protein + 1,2-dioctadecanoyl-sn-glycerol 3-phosphate in the cytosol. 1-octadecanoyl-sn-glycerol 3-phosphate O-acyltransferase (n-C18:0) (EC 2.3.1.51), encoded by bin_5_unicycler__1_841.
- Glycerol 3-phosphate + Cis-octadec-11-enoyl-[acyl-carrier protein] (n-C18:1) => 1-octadec-11-enoyl-sn-glycerol 3-phosphate + Acyl carrier protein in the cytosol. Glycerol-3-phosphate acyltransferase (C18:1) (EC 2.3.1.15), encoded by bin_5_unicycler__1_839 or bin_5_unicycler__1_958.
- 1-octadec-11-enoyl-sn-glycerol 3-phosphate + Cis-octadec-11-enoyl-[acyl-carrier protein] (n-C18:1) => Acyl carrier protein + 1,2-dioctadec-11-enoyl-sn-glycerol 3-phosphate in the cytosol. 1-octadec-7-enoyl-sn-glycerol 3-phosphate O-acyltransferase (n-C18:1) (EC 2.3.1.51), encoded by bin_5_unicycler__1_841.
- Glycerol 3-phosphate + Nicotinamide adenine dinucleotide <=> Dihydroxyacetone phosphate + H+ + Nicotinamide adenine dinucleotide - reduced in the cytosol. Glycerol-3-phosphate dehydrogenase (NAD) (EC 1.1.1.94), encoded by bin_5_unicycler__1_1236 or bin_5_unicycler__1_534.
- 2-octadec-11-enoyl-sn-glycerol 3-phosphate + H2O => Glycerol 3-phosphate + 2 H+ + Octadecenoate (n-C18:1) in the cytosol. Lysophospholipase L2 (2-acylglycerophosphotidate, n-C18:1), no gene assigned.
- 2-Acyl-sn-glycero-3-phosphoethanolamine (n-C14:1) + H2O => Sn-Glycero-3-phosphoethanolamine + H+ + Tetradecenoate (n-C14:1) in the cytosol. Lysophospholipase L2 (2-acylglycerophosphoethanolamine, n-C14:1), no gene assigned.
- Sn-Glycero-3-phosphoethanolamine + H2O => Ethanolamine + Glycerol 3-phosphate + H+ in the cytosol. Glycerophosphodiester phosphodiesterase (Glycerophosphoethanolamine) (EC 3.1.4.46), no gene assigned.
- H2O + Phosphatidylglycerophosphate (didodecanoyl, n-C12:0) => Phosphatidylglycerol (didodecanoyl, n-C12:0) + Phosphate in the periplasm. Phosphatidylglycerol phosphate phosphatase (periplasm, n-C14:0) (EC 3.1.3.27), encoded by bin_5_unicycler__1_584.
- 2 Phosphatidylglycerol (didodecanoyl, n-C12:0) <=> Cardiolipin (tetradodecanoyl, n-C12:0) + Glycerol in the periplasm. Cardiolipin synthase (periplasmic, n-C12:0), no gene assigned.
- Cardiolipin (tetradodecanoyl, n-C12:0) + H2O => H+ + 1,2-didodecanoyl-sn-glycerol 3-phosphate + Phosphatidylglycerol (didodecanoyl, n-C12:0) in the periplasm. Cardiolipin hydrolase (periplasm, n-C12:0), no gene assigned.
- H2O + 1,2-didodecanoyl-sn-glycerol 3-phosphate => 1,2-Diacyl-sn-glycerol (didodecanoyl, n-C12:0) + Phosphate in the periplasm. Phosphatidate phosphatase (periplasmic, n-C12:0), no gene assigned.
- 2 Phosphatidylglycerol (ditetradecanoyl, n-C14:0) <=> Cardiolipin (tetratetradecanoyl, n-C14:0) + Glycerol in the periplasm. Cardiolipin synthase (periplasmic, n-C14:0), no gene assigned.
- Cardiolipin (tetratetradecanoyl, n-C14:0) + H2O => H+ + 1,2-ditetradecanoyl-sn-glycerol 3-phosphate + Phosphatidylglycerol (ditetradecanoyl, n-C14:0) in the periplasm. Cardiolipin hydrolase (periplasm, n-C14:0), no gene assigned.
- H2O + 1,2-ditetradecanoyl-sn-glycerol 3-phosphate => 1,2-Diacyl-sn-glycerol (ditetradecanoyl, n-C14:0) + Phosphate in the periplasm. Phosphatidate phosphatase (periplasmic, n-C14:0), no gene assigned.
- 2 Phosphatidylglycerol (ditetradec-7-enoyl, n-C14:1) <=> Cardiolipin (tetratetradec-7-enoyl, n-C14:1) + Glycerol in the periplasm. Cardiolipin synthase (periplasmic, n-C14:1), no gene assigned.
- Cardiolipin (tetratetradec-7-enoyl, n-C14:1) + H2O => H+ + 1,2-ditetradec-7-enoyl-sn-glycerol 3-phosphate + Phosphatidylglycerol (ditetradec-7-enoyl, n-C14:1) in the periplasm. Cardiolipin hydrolase (periplasm, n-C14:1), no gene assigned.
- H2O + 1,2-ditetradec-7-enoyl-sn-glycerol 3-phosphate => 1,2-Diacyl-sn-glycerol (ditetradec-7-enoyl, n-C14:1) + Phosphate in the periplasm. Phosphatidate phosphatase (periplasmic, n-C14:1), no gene assigned.
- 2 Phosphatidylglycerol (dihexadecanoyl, n-C16:0) <=> Cardiolipin (tetrahexadecanoyl, n-C16:0) + Glycerol in the periplasm. Cardiolipin synthase (periplasmic, n-C16:0), no gene assigned.
- Cardiolipin (tetrahexadecanoyl, n-C16:0) + H2O => H+ + 1,2-dihexadecanoyl-sn-glycerol 3-phosphate + Phosphatidylglycerol (dihexadecanoyl, n-C16:0) in the periplasm. Cardiolipin hydrolase (periplasm, n-C16:0), no gene assigned.
- H2O + 1,2-dihexadecanoyl-sn-glycerol 3-phosphate => 1,2-Diacyl-sn-glycerol (dihexadecanoyl, n-C16:0) + Phosphate in the periplasm. Phosphatidate phosphatase (periplasmic, n-C16:0) (EC 3.1.3.4), no gene assigned.
- 2 Phosphatidylglycerol (dihexadec-9-enoyl, n-C16:1) <=> Cardiolipin (tetrahexadec-9-enoyl, n-C16:1) + Glycerol in the periplasm. Cardiolipin synthase (periplasmic, n-C16:1), no gene assigned.
- Cardiolipin (tetrahexadec-9-enoyl, n-C16:1) + H2O => H+ + 1,2-dihexadec-9-enoyl-sn-glycerol 3-phosphate + Phosphatidylglycerol (dihexadec-9-enoyl, n-C16:1) in the periplasm. Cardiolipin hydrolase (periplasm, n-C16:1), no gene assigned.
- H2O + 1,2-dihexadec-9-enoyl-sn-glycerol 3-phosphate => 1,2-Diacyl-sn-glycerol (dihexadec-9-enoyl, n-C16:1) + Phosphate in the periplasm. Phosphatidate phosphatase (periplasmic, n-C16:1), no gene assigned.
- H2O + 1,2-dihexadec-9-enoyl-sn-glycerol 3-phosphate => 2-hexadec-9-enoyl-sn-glycerol 3-phosphate + Hexadecenoate (n-C16:1) in the periplasm. Phospholipase A1 (phosphatidate, n-C16:1) (periplasm), no gene assigned.
- 2 Phosphatidylglycerol (dioctadecanoyl, n-C18:0) <=> Cardiolipin (tetraoctadecanoyl, n-C18:0) + Glycerol in the periplasm. Cardiolipin synthase (periplasmic, n-C18:0), no gene assigned.
- Cardiolipin (tetraoctadecanoyl, n-C18:0) + H2O => H+ + 1,2-dioctadecanoyl-sn-glycerol 3-phosphate + Phosphatidylglycerol (dioctadecanoyl, n-C18:0) in the periplasm. Cardiolipin hydrolase (periplasm, n-C18:0), no gene assigned.
- H2O + 1,2-dioctadecanoyl-sn-glycerol 3-phosphate => 1,2-Diacyl-sn-glycerol (dioctadecanoyl, n-C18:0) + Phosphate in the periplasm. Phosphatidate phosphatase (periplasmic, n-C18:0), no gene assigned.
- 2 Phosphatidylglycerol (dioctadec-11-enoyl, n-C18:1) <=> Cardiolipin (tetraoctadec-11-enoyl, n-C18:1) + Glycerol in the periplasm. Cardiolipin synthase (periplasmic, n-C18:1), no gene assigned.
- Cardiolipin (tetraoctadec-11-enoyl, n-C18:1) + H2O => H+ + 1,2-dioctadec-11-enoyl-sn-glycerol 3-phosphate + Phosphatidylglycerol (dioctadec-11-enoyl, n-C18:1) in the periplasm. Cardiolipin hydrolase (periplasm, n-C18:1), no gene assigned.
- H2O + 1,2-dioctadec-11-enoyl-sn-glycerol 3-phosphate => 1,2-Diacyl-sn-glycerol (dioctadec-11-enoyl, n-C18:1) + Phosphate in the periplasm. Phosphatidate phosphatase (periplasmic, n-C18:1), no gene assigned.
- H2O + 1,2-dioctadec-11-enoyl-sn-glycerol 3-phosphate => 2-octadec-11-enoyl-sn-glycerol 3-phosphate + Octadecenoate (n-C18:1) in the periplasm. Phospholipase A1 (phosphatidate, n-C18:1) (periplasm), no gene assigned.
- H2O + Phosphatidylglycerophosphate (ditetradecanoyl, n-C14:0) => Phosphatidylglycerol (ditetradecanoyl, n-C14:0) + Phosphate in the periplasm. Phosphatidylglycerol phosphate phosphatase (periplasm, n-C14:0), encoded by bin_5_unicycler__1_584.
- H2O + Phosphatidylglycerophosphate (ditetradec-7-enoyl, n-C14:1) => Phosphatidylglycerol (ditetradec-7-enoyl, n-C14:1) + Phosphate in the periplasm. Phosphatidylglycerol phosphate phosphatase (periplasm, n-C14:1), encoded by bin_5_unicycler__1_584.
- H2O + Phosphatidylglycerophosphate (dihexadecanoyl, n-C16:0) => Phosphatidylglycerol (dihexadecanoyl, n-C16:0) + Phosphate in the periplasm. Phosphatidylglycerol phosphate phosphatase (periplasm, n-C16:0) (EC 3.1.3.27), encoded by bin_5_unicycler__1_584.
- H2O + Phosphatidylglycerophosphate (dihexadec-9-enoyl, n-C16:1) => Phosphatidylglycerol (dihexadec-9-enoyl, n-C16:1) + Phosphate in the periplasm. Phosphatidylglycerol phosphate phosphatase (periplasm, n-C16:1) (EC 3.1.3.27), encoded by bin_5_unicycler__1_584.
- H2O + Phosphatidylglycerophosphate (dioctadecanoyl, n-C18:0) => Phosphatidylglycerol (dioctadecanoyl, n-C18:0) + Phosphate in the periplasm. Phosphatidylglycerol phosphate phosphatase (periplasm, n-C18:0) (EC 3.1.3.27), encoded by bin_5_unicycler__1_584.
- H2O + Phosphatidylglycerophosphate (dioctadec-11-enoyl, n-C18:1) => Phosphatidylglycerol (dioctadec-11-enoyl, n-C18:1) + Phosphate in the periplasm. Phosphatidylglycerol phosphate phosphatase (periplasm, n-C18:1) (EC 3.1.3.27), encoded by bin_5_unicycler__1_584.
- H2O + Phosphatidylethanolamine (ditetradec-7-enoyl, n-C14:1) => 2-Acyl-sn-glycero-3-phosphoethanolamine (n-C14:1) + H+ + Tetradecenoate (n-C14:1) in the periplasm. Phospholipase A1 (phosphatidylethanolamine, n-C14:1) (periplasm), no gene assigned.
- H2O + Phosphatidylethanolamine (didodecanoyl, n-C12:0) => 1-Acyl-sn-glycero-3-phosphoethanolamine (n-C12:0) + Dodecanoate (n-C12:0) + H+ in the periplasm. Phospholipase A2 (phosphatidylethanolamine, n-C12:0) (periplasm), no gene assigned.
- 1-Acyl-sn-glycero-3-phosphoethanolamine (n-C12:0) + H2O => Dodecanoate (n-C12:0) + Sn-Glycero-3-phosphoethanolamine + H+ in the periplasm. Lysophospholipase L1 (2-acylglycerophosphoethanolamine, n-C12:0) (periplasm), no gene assigned.
- H2O + Phosphatidylethanolamine (ditetradecanoyl, n-C14:0) => 1-Acyl-sn-glycero-3-phosphoethanolamine (n-C14:0) + H+ + Tetradecanoate (n-C14:0) in the periplasm. Phospholipase A2 (phosphatidylethanolamine, n-C14:0) (periplasm), no gene assigned.
- 1-Acyl-sn-glycero-3-phosphoethanolamine (n-C14:0) + H2O => Sn-Glycero-3-phosphoethanolamine + H+ + Tetradecanoate (n-C14:0) in the periplasm. Lysophospholipase L1 (2-acylglycerophosphoethanolamine, n-C14:0) (periplasm), no gene assigned.
- H2O + Phosphatidylethanolamine (dihexadecanoyl, n-C16:0) => 1-Acyl-sn-glycero-3-phosphoethanolamine (n-C16:0) + H+ + Hexadecanoate (n-C16:0) in the periplasm. Phospholipase A2 (phosphatidylethanolamine, n-C16:0) (periplasm), no gene assigned.
- 1-Acyl-sn-glycero-3-phosphoethanolamine (n-C16:0) + H2O => Sn-Glycero-3-phosphoethanolamine + H+ + Hexadecanoate (n-C16:0) in the periplasm. Lysophospholipase L1 (2-acylglycerophosphoethanolamine, n-C16:0) (periplasm), no gene assigned.
- H2O + Phosphatidylethanolamine (dioctadecanoyl, n-C18:0) => 1-Acyl-sn-glycero-3-phosphoethanolamine (n-C18:0) + H+ + Octadecanoate (n-C18:0) in the periplasm. Phospholipase A2 (phosphatidylethanolamine, n-C18:0) (periplasm), no gene assigned.
- 1-Acyl-sn-glycero-3-phosphoethanolamine (n-C18:0) + H2O => Sn-Glycero-3-phosphoethanolamine + H+ + Octadecanoate (n-C18:0) in the periplasm. Lysophospholipase L1 (2-acylglycerophosphoethanolamine, n-C18:0) (periplasm), no gene assigned.

Genes: bin_5_unicycler__1_1697, bin_5_unicycler__1_958, bin_5_unicycler__1_841, bin_5_unicycler__1_309, bin_5_unicycler__1_330, bin_5_unicycler__1_1313, bin_5_unicycler__1_833, bin_5_unicycler__1_839, bin_5_unicycler__1_1236, bin_5_unicycler__1_534, bin_5_unicycler__1_584, bin_5_unicycler__1_772, bin_5_unicycler__1_838, bin_5_unicycler__1_475, bin_5_unicycler__1_476